Nucleotide Salvage Pathway in an organism or community that the file does not name
Subsystem of gapfilled (petemeng/metagenomics-best-practices), a genome-scale metabolic model of an organism or community that the file does not name. It holds 82 reactions and 56 genes.
The model file names no subsystems; reactions are grouped by the subsystem or pathway that their identifiers have in BiGG, VMH, KEGG or MetaCyc, so a group may be only a fragment of its pathway.

1. Adenylate kinase (ADK1), EC 2.7.4.3
   AMP + ATP ⇌ 2 ADP  (cytosol)
   Genes: SGB_002__k141_52732_4

2. Adentylate kinase (GTP) (ADK3), EC 2.7.4.10, 2.7.4.4
   AMP + GTP ⇌ ADP + GDP  (cytosol)
   Genes: SGB_002__k141_52732_4

3. Adenylate cyclase (ADNCYC), EC 4.6.1.1
   ATP → CAMP + Diphosphate  (cytosol)
   Genes: SGB_002__k141_10972_48 or SGB_002__k141_20443_128 or SGB_002__k141_20443_87 or SGB_002__k141_26498_19

4. 3',5'-cyclic-nucleotide phosphodiesterase (PDE1), EC 3.1.4.17, 3.1.4.53
   CAMP + H2O → AMP + H+  (cytosol)
   Genes: SGB_002__k141_22112_17 or SGB_002__k141_22112_18

5. Ap4A synthetase (AP4AS), EC 2.7.7
   2 ATP + H+ → P1,P4-Bis(5'-adenosyl) tetraphosphate + Diphosphate  (cytosol)
   Genes: SGB_002__k141_3299_17

6. Ap4A hydrolase (AP4AH), EC 3.6.1.41
   P1,P4-Bis(5'-adenosyl) tetraphosphate + H2O → 2 ADP + 2 H+  (cytosol)
   Genes: SGB_002__k141_21507_97

7. ATP amine hydrolysis (spontaneous) (ATPHs), EC 3.5.4.17, 3.5.4.18
   ATP + H2O + H+ → ITP + Ammonium  (cytosol)
   Genes: none (spontaneous)

8. Adentylate kinase (ITP) (ADK4)
   AMP + ITP ⇌ ADP + IDP  (cytosol)
   Genes: SGB_002__k141_52732_4

9. Nucleoside-triphosphatase (ITP) (NTP10), EC 3.6.1.5
   H2O + ITP → H+ + IDP + Phosphate  (cytosol)
   Genes: SGB_002__k141_20443_116

10. Nucleoside triphosphate pyrophosphorylase (itp) (NTPP9), EC 3.6.1.-, 3.6.1.8, 3.6.1.9
   H2O + ITP → H+ + IMP + Diphosphate  (cytosol)
   Genes: SGB_002__k141_8894_12

11. 5'-nucleotidase (IMP) (NTD11), EC 3.1.3.5, 3.1.3.99
   H2O + IMP → Inosine + Phosphate  (cytosol)
   Genes: SGB_002__k141_22184_5

12. Insosine kinase (INSK), EC 2.7.1.73
   ATP + Inosine → ADP + H+ + IMP  (cytosol)

13. Cytosine deaminase (CSND), EC 3.5.4.1
   Cytosine + H2O + H+ → Ammonium + Uracil  (cytosol)
   Genes: SGB_002__k141_23338_38

14. Uracil phosphoribosyltransferase (UPPRT), EC 2.4.2.9
   5-Phospho-alpha-D-ribose 1-diphosphate + Uracil → Diphosphate + UMP  (cytosol)
   Genes: SGB_002__k141_45374_36

15. 5'-nucleotidase (UMP) (NTD2), EC 3.1.3.5
   H2O + UMP → Phosphate + Uridine  (cytosol)
   Genes: SGB_002__k141_22184_5

16. UMP kinase (UMPK), EC 2.7.4.14, 2.7.4.22, 2.7.4.4
   ATP + UMP ⇌ ADP + UDP  (cytosol)
   Genes: SGB_002__k141_38121_25 or SGB_002__k141_51470_21

17. Cytidylate kinase (CMP) (CYTK1), EC 2.7.4.14, 2.7.4.25
   ATP + CMP ⇌ ADP + CDP  (cytosol)
   Genes: SGB_002__k141_51470_21

18. Nucleoside-diphosphate kinase (ATP:CDP) (NDPK3), EC 2.7.4.6
   ATP + CDP ⇌ ADP + CTP  (cytosol)
   Genes: SGB_002__k141_26498_10 or SGB_002__k141_52732_4

19. Nucleoside-triphosphatase (CTP) (NTP5), EC 3.6.1.15, 3.6.1.5
   CTP + H2O → CDP + H+ + Phosphate  (cytosol)
   Genes: SGB_002__k141_20443_116 or SGB_002__k141_8894_13

20. Pyruvate kinase(4) (PYK4), EC 2.7.1.40
   CDP + H+ + Phosphoenolpyruvate → CTP + Pyruvate  (cytosol)
   Genes: SGB_002__k141_55353_15

21. Nucleoside triphosphate pyrophosphorylase (ctp) (NTPP4), EC 3.6.1.65, 3.6.1.8, 3.6.1.9
   CTP + H2O → CMP + H+ + Diphosphate  (cytosol)
   Genes: SGB_002__k141_42102_13

22. Ribonucleoside-diphosphate reductase (CDP) (RNDR3), EC 1.17.4.1
   CDP + Reduced thioredoxin → DCDP + H2O + Oxidized thioredoxin  (cytosol)
   Genes: SGB_002__k141_10972_26 or (SGB_002__k141_33300_21 and SGB_002__k141_33300_22) or (SGB_002__k141_29181_73 and SGB_002__k141_33300_21 and SGB_002__k141_33300_22)

23. Cytidylate kinase (dCMP) (CYTK2), EC 2.7.4.13, 2.7.4.14, 2.7.4.25
   ATP + DCMP ⇌ ADP + DCDP  (cytosol)
   Genes: SGB_002__k141_51470_21

24. Nucleoside-diphosphate kinase (ATP:dCDP) (NDPK7), EC 2.7.4.6
   ATP + DCDP ⇌ ADP + DCTP  (cytosol)
   Genes: SGB_002__k141_26498_10 or SGB_002__k141_52732_4

25. DCTP deaminase (DCTPD), EC 3.5.4.13
   DCTP + H2O + H+ → DUTP + Ammonium  (cytosol)
   Genes: SGB_002__k141_21507_87

26. DUTP diphosphatase (DUTPDP), EC 3.6.1.-, 3.6.1.23, 3.6.1.9
   DUTP + H2O → DUMP + H+ + Diphosphate  (cytosol)
   Genes: SGB_002__k141_50134_60

27. 5'-nucleotidase (dUMP) (NTD1), EC 3.1.3.5, 3.1.3.89
   DUMP + H2O → Deoxyuridine + Phosphate  (cytosol)
   Genes: SGB_002__k141_22184_5

28. Deoxyuridine kinase (ATP:Deoxyuridine) (DURIK1), EC 2.7.1.145, 2.7.1.21
   ATP + Deoxyuridine → ADP + DUMP + H+  (cytosol)

29. Thymidylate synthase (TMDS), EC 2.1.1.45
   DUMP + 5,10-Methylenetetrahydrofolate → 7,8-Dihydrofolate + DTMP  (cytosol)
   Genes: SGB_002__k141_21507_142

30. DTMP kinase (DTMPK), EC 2.7.4.12, 2.7.4.13, 2.7.4.9
   ATP + DTMP ⇌ ADP + DTDP  (cytosol)
   Genes: SGB_002__k141_38696_10

31. Nucleoside-diphosphate kinase (ATP:dTDP) (NDPK4), EC 2.7.4.6
   ATP + DTDP ⇌ ADP + DTTP  (cytosol)
   Genes: SGB_002__k141_26498_10 or SGB_002__k141_52732_4

32. Nucleoside triphosphate pyrophosphorylase (dttp) (NTPP7), EC 3.6.1.19, 3.6.1.9
   DTTP + H2O → DTMP + H+ + Diphosphate  (cytosol)
   Genes: SGB_002__k141_31077_42 or SGB_002__k141_45374_11

33. 5'-nucleotidase (dTMP) (NTD5), EC 3.1.3.35, 3.1.3.5, 3.1.3.89
   DTMP + H2O → Phosphate + Thymidine  (cytosol)
   Genes: SGB_002__k141_22184_5

34. RE2954 (PYK6)
   DTDP + H+ + Phosphoenolpyruvate → DTTP + Pyruvate  (cytosol)
   Genes: SGB_002__k141_55353_15

35. Uridylate kinase (dUMP) (URIDK2r), EC 2.7.4.13, 2.7.4.4, 2.7.4.9
   ATP + DUMP ⇌ ADP + DUDP  (cytosol)
   Genes: SGB_002__k141_38121_25 or SGB_002__k141_38696_10

36. Nucleoside-diphosphate kinase (ATP:dUDP) (NDPK6), EC 2.7.4.6
   ATP + DUDP ⇌ ADP + DUTP  (cytosol)
   Genes: SGB_002__k141_26498_10 or SGB_002__k141_52732_4

37. Nucleoside triphosphate pyrophosphorylase (dctp) (NTPP3), EC 3.6.1.12, 3.6.1.65, 3.6.1.9
   DCTP + H2O → DCMP + H+ + Diphosphate  (cytosol)
   Genes: SGB_002__k141_42102_13

38. 5'-nucleotidase (dCMP) (NTD3), EC 3.1.3.5, 3.1.3.89
   DCMP + H2O → Deoxycytidine + Phosphate  (cytosol)
   Genes: SGB_002__k141_22184_5

39. Ribonucleoside-diphosphate reductase (CDP) (glutaredoxin) (RNDR3b)
   CDP + Glutaredoxin (reduced) → DCDP + Glutaredoxin (oxidized) + H2O  (cytosol)
   Genes: SGB_002__k141_29874_15

40. Diguanylate cyclase (DGUNC)
   2 GTP → Cyclic diguanosine monophosphate + 2 Diphosphate  (cytosol)
   Genes: SGB_002__k141_13204_25 or SGB_002__k141_20443_118 or SGB_002__k141_20443_53 or SGB_002__k141_22112_16 or SGB_002__k141_23338_42 or SGB_002__k141_29874_17 or SGB_002__k141_38121_41 or SGB_002__k141_39143_19 or SGB_002__k141_40894_24

41. GTP amine hydrolysis (spontaneous) (GTPHs)
   GTP + H2O + H+ → Ammonium + XTP  (cytosol)
   Genes: none (spontaneous)

42. Nucleoside triphosphate pyrophosphorylase (xtp) (NTPP11), EC 3.6.1.-, 3.6.1.66
   H2O + XTP → H+ + Diphosphate + Xanthosine 5'-phosphate  (cytosol)
   Genes: SGB_002__k141_8894_12

43. Guanylate cyclase (GUACYC), EC 4.6.1.1, 4.6.1.2
   GTP → 3',5'-Cyclic GMP + Diphosphate  (cytosol)
   Genes: SGB_002__k141_20443_128 or SGB_002__k141_20443_87 or SGB_002__k141_23338_42 or SGB_002__k141_29874_17

44. 3',5'-cyclic-nucleotide phosphodiesterase (PDE4), EC 3.1.4.17, 3.1.4.35
   3',5'-Cyclic GMP + H2O → GMP + H+  (cytosol)
   Genes: SGB_002__k141_22112_17 or SGB_002__k141_31794_26 or SGB_002__k141_39143_13

45. Guanylate kinase (GMP:ATP) (GK1), EC 2.7.4.8
   ATP + GMP ⇌ ADP + GDP  (cytosol)
   Genes: SGB_002__k141_56029_19

46. 5'-nucleotidase (GMP) (NTD9), EC 3.1.3.5
   GMP + H2O → Guanosine + Phosphate  (cytosol)
   Genes: SGB_002__k141_22184_5

47. Purine-nucleoside phosphorylase (Guanosine) (PUNP3), EC 2.4.2.1, 2.4.2.15
   Guanosine + Phosphate ⇌ Guanine + Alpha-D-Ribose 1-phosphate  (cytosol)

48. Purine-nucleoside phosphorylase (Deoxyguanosine) (PUNP4), EC 2.4.2.1, 2.4.2.4
   Deoxyguanosine + Phosphate ⇌ 2-Deoxy-D-ribose 1-phosphate + Guanine  (cytosol)

49. Purine-nucleoside phosphorylase (Deoxyinosine) (PUNP6), EC 2.4.2.1, 2.4.2.4
   Deoxyinosine + Phosphate ⇌ 2-Deoxy-D-ribose 1-phosphate + Hypoxanthine  (cytosol)

50. Purine-nucleoside phosphorylase (Adenosine) (PUNP1), EC 2.4.2.1
   Adenosine + Phosphate ⇌ Adenine + Alpha-D-Ribose 1-phosphate  (cytosol)
   Genes: SGB_002__k141_40894_11

51. Adenine phosphoribosyltransferase (ADPT), EC 2.4.2.7, 2.4.2.8
   Adenine + 5-Phospho-alpha-D-ribose 1-diphosphate → AMP + Diphosphate  (cytosol)
   Genes: SGB_002__k141_56149_17

52. Linear diguanylate phosphodiesterase (LDGUNPD)
   5-Phosphoguanylyl(3->5)guanosine + H2O → 2 GMP + H+  (cytosol)

53. Nucleoside diphosphatase  GDP (NDP3), EC 3.6.1.42, 3.6.1.5, 3.6.1.6
   GDP + H2O → GMP + H+ + Phosphate  (cytosol)
   Genes: SGB_002__k141_56149_20

54. Nucleoside-diphosphate kinase (ATP:GDP) (NDPK1), EC 2.7.4.6
   ATP + GDP ⇌ ADP + GTP  (cytosol)
   Genes: SGB_002__k141_26498_10 or SGB_002__k141_52732_4

55. Nucleoside-diphosphate kinase (ATP:UDP) (NDPK2), EC 2.7.4.6
   ATP + UDP ⇌ ADP + UTP  (cytosol)
   Genes: SGB_002__k141_26498_10 or SGB_002__k141_52732_4

56. Nucleoside triphosphate pyrophosphorylase (utp) (NTPP8), EC 3.6.1.8, 3.6.1.9
   H2O + UTP → H+ + Diphosphate + UMP  (cytosol)
   Genes: SGB_002__k141_31077_42 or SGB_002__k141_45374_11

57. Nicotinate-nucleotide adenylyltransferase (NNATr), EC 2.7.7.1, 2.7.7.18
   ATP + H+ + Nicotinate D-ribonucleotide ⇌ Deamino-NAD+ + Diphosphate  (cytosol)
   Genes: SGB_002__k141_31077_39

58. 5'-nucleotidase (CMP) (NTD4), EC 3.1.3.5, 3.1.3.91
   CMP + H2O → Cytidine + Phosphate  (cytosol)
   Genes: SGB_002__k141_22184_5

59. 5'-nucleotidase (AMP) (NTD7), EC 3.1.3.5
   AMP + H2O → Adenosine + Phosphate  (cytosol)
   Genes: SGB_002__k141_22184_5

60. Adenosine kinase (ADNK1), EC 2.7.1.20, 2.7.1.74
   Adenosine + ATP → ADP + AMP + H+  (cytosol)
   Genes: SGB_002__k141_20443_109 or SGB_002__k141_21507_99 or SGB_002__k141_52732_4

61. Nucleoside-triphosphatase (GTP) (NTP3), EC 3.6.1.15, 3.6.1.5, 3.6.5.1, 3.6.5.2, 3.6.5.3, 3.6.5.4, 3.6.5.5, 3.6.5.6
   GTP + H2O → GDP + H+ + Phosphate  (cytosol)
   Genes: SGB_002__k141_10972_61 or SGB_002__k141_20443_116 or SGB_002__k141_43785_8 or SGB_002__k141_49171_31 or (SGB_002__k141_22997_9 and SGB_002__k141_43785_8 and SGB_002__k141_56741_12)

62. Nucleoside triphosphate pyrophosphorylase (gtp) (NTPP2), EC 3.6.1.-, 3.6.1.8, 3.6.1.9
   GTP + H2O → GMP + H+ + Diphosphate  (cytosol)
   Genes: SGB_002__k141_42102_13

63. Pyruvate kinase(2) (PYK2), EC 2.7.1.40
   H+ + Phosphoenolpyruvate + UDP → Pyruvate + UTP  (cytosol)
   Genes: SGB_002__k141_55353_15

64. Pyruvate kinase(3) (PYK3), EC 2.7.1.40
   GDP + H+ + Phosphoenolpyruvate → GTP + Pyruvate  (cytosol)
   Genes: SGB_002__k141_55353_15

65. Ribonucleoside-diphosphate reductase (ADP) (RNDR1), EC 1.17.4.1
   ADP + Reduced thioredoxin → DADP + H2O + Oxidized thioredoxin  (cytosol)
   Genes: SGB_002__k141_10972_26 or (SGB_002__k141_33300_21 and SGB_002__k141_33300_22) or (SGB_002__k141_29181_73 and SGB_002__k141_33300_21 and SGB_002__k141_33300_22)

66. Deoxyadenylate kinase (DADK), EC 2.7.4.11, 2.7.4.13, 2.7.4.3
   ATP + DAMP ⇌ ADP + DADP  (cytosol)
   Genes: SGB_002__k141_52732_4

67. Nucleoside-diphosphate kinase (ATP:dADP) (NDPK8), EC 2.7.4.6
   ATP + DADP ⇌ ADP + DATP  (cytosol)
   Genes: SGB_002__k141_26498_10 or SGB_002__k141_52732_4

68. DATP amine hydrolysis (spontaneous) (DATPHs)
   DATP + H2O + H+ → DITP(4-) + Ammonium  (cytosol)
   Genes: none (spontaneous)

69. Nucleoside triphosphate pyrophosphorylase (ditp) (NTPP10), EC 3.6.1.-, 3.6.1.66
   DITP(4-) + H2O → DIMP C10H12N4O7P + H+ + Diphosphate  (cytosol)
   Genes: SGB_002__k141_8894_12

70. 5'-nucleotidase (dIMP) (NTD12)
   DIMP C10H12N4O7P + H2O → Deoxyinosine + Phosphate  (cytosol)
   Genes: SGB_002__k141_22184_5

71. Nucleoside triphosphate pyrophosphorylase (datp) (NTPP5), EC 3.6.1.19, 3.6.1.9
   DATP + H2O → DAMP + H+ + Diphosphate  (cytosol)
   Genes: SGB_002__k141_56029_20

72. 5'-nucleotidase (dAMP) (NTD6), EC 3.1.3.5, 3.1.3.89
   DAMP + H2O → Deoxyadenosine + Phosphate  (cytosol)
   Genes: SGB_002__k141_22184_5

73. Ribonucleoside-diphosphate reductase (ADP) (glutaredoxin) (RNDR1b)
   ADP + Glutaredoxin (reduced) → DADP + Glutaredoxin (oxidized) + H2O  (cytosol)
   Genes: SGB_002__k141_29874_15

74. Ribonucleoside-diphosphate reductase (GDP) (RNDR2), EC 1.17.4.1
   GDP + Reduced thioredoxin → DGDP + H2O + Oxidized thioredoxin  (cytosol)
   Genes: SGB_002__k141_10972_26 or (SGB_002__k141_33300_21 and SGB_002__k141_33300_22) or (SGB_002__k141_29181_73 and SGB_002__k141_33300_21 and SGB_002__k141_33300_22)

75. Deoxyguanylate kinase (dGMP:ATP) (DGK1), EC 2.7.4.12, 2.7.4.13, 2.7.4.8
   ATP + DGMP ⇌ ADP + DGDP  (cytosol)
   Genes: SGB_002__k141_56029_19

76. Nucleoside-diphosphate kinase (ATP:dGDP) (NDPK5), EC 2.7.4.6
   ATP + DGDP ⇌ ADP + DGTP  (cytosol)
   Genes: SGB_002__k141_26498_10 or SGB_002__k141_52732_4

77. Nucleoside triphosphate pyrophosphorylase (dgtp) (NTPP1), EC 3.6.1.-, 3.6.1.19, 3.6.1.9
   DGTP + H2O → DGMP + H+ + Diphosphate  (cytosol)
   Genes: SGB_002__k141_42102_13

78. 5'-nucleotidase (dGMP) (NTD8), EC 3.1.3.5, 3.1.3.89
   DGMP + H2O → Deoxyguanosine + Phosphate  (cytosol)
   Genes: SGB_002__k141_22184_5

79. Nucleoside triphosphate tripolyhydrolase (NTPTP1), EC 3.1.5.1
   DGTP + H2O → Deoxyguanosine + Inorganic triphosphate  (cytosol)
   Genes: SGB_002__k141_51470_40

80. Ribonucleoside-diphosphate reductase (GDP) (glutaredoxin) (RNDR2b)
   GDP + Glutaredoxin (reduced) → DGDP + Glutaredoxin (oxidized) + H2O  (cytosol)
   Genes: SGB_002__k141_29874_15

81. Ribonucleoside-diphosphate reductase (UDP) (RNDR4), EC 1.17.4.1
   Reduced thioredoxin + UDP → DUDP + H2O + Oxidized thioredoxin  (cytosol)
   Genes: SGB_002__k141_10972_26 or (SGB_002__k141_33300_21 and SGB_002__k141_33300_22) or (SGB_002__k141_29181_73 and SGB_002__k141_33300_21 and SGB_002__k141_33300_22)

82. Ribonucleoside-diphosphate reductase (UDP) (glutaredoxin) (RNDR4b)
   Glutaredoxin (reduced) + UDP → DUDP + Glutaredoxin (oxidized) + H2O  (cytosol)
   Genes: SGB_002__k141_29874_15